One subsystem of Model Exported from COBRA Toolbox (emilpaulitz/PCM), a genome-scale metabolic model of an organism or community that the file does not name: 3 reactions.

1. succinate-semialdehyde:NAD+ oxidoreductase
   H2O, water + Succinate semialdehyde + Nicotinamide adenine dinucleotide -> Nicotinamide adenine dinucleotide - reduced + Succinate + H+, proton  (chloroplast)
   Note: Evidence and GPR from Uniprot or BRENDA

2. 4-aminobutanoate:2-oxoglutarate aminotransferase
   alpha-Ketoglutarate, 2-Oxoglutarate + H+, proton + 4-Aminobutanoate -> Glutamate + Succinate semialdehyde  (chloroplast)
   Note: Evidence and GPR from Uniprot or BRENDA

3. 4-aminobutanoate:2-oxoglutarate aminotransferase (reversible)
   Glutamate + Succinate semialdehyde -> alpha-Ketoglutarate, 2-Oxoglutarate + H+, proton + 4-Aminobutanoate  (chloroplast)
   Note: Evidence and GPR from Uniprot or BRENDA

Subsystem: MetaCyc:4-aminobutanoate degradation I